GCF_009874195.1 (pascalaldo/bigg_models_data): Exchange and demand reactions
Organism: an organism or community that the file does not name
5 reactions.

Boundary reactions, extracellular space, both ways: 5-Dehydro-D-gluconate; Propanoyl phosphate.
Boundary reactions, cytosol, leaves the system: 5'-deoxyribose; 5-Methylthio-5-deoxy-D-ribulose 1-phosphate; Siroheme.